Model Exported from COBRA Toolbox (hongzhonglu/yeast_GEM_multi_omics_analysis): Transport [c, er]
Organism: Saccharomyces cerevisiae S288C
28 reactions and 4 genes.

reaction | equation | compartment | EC | gene rule | PMID
r_1562: 1D-myo-inositol 1-phosphate transport | 1D-myo-inositol 1-phosphate (s_0127) <-> 1D-myo-inositol 1-phosphate (s_0126) | cytoplasm | - | - | -
r_1645: ADP transport | ADP (s_0394) <-> ADP (s_0395) | cytoplasm | - | - | -
r_1661: ATP transport | ATP (s_0434) <-> ATP (s_0435) | cytoplasm | - | - | -
r_1691: CO2 transport | CO2 (s_0456) <-> CO2 (s_0457) | cytoplasm | - | - | -
r_1698: coenzyme A transport | CoA (s_0529) <-> CoA (s_0530) | cytoplasm | - | - | -
r_1748: dolichol phosphate transport | dolichyl phosphate (s_0645) <-> dolichyl phosphate (s_0646) | cytoplasm | - | - | -
r_1754: ergosta-5,6,22,24,(28)-tetraen-3beta-ol transport | ergosta-5,7,22,24(28)-tetraen-3beta-ol (s_0662) <-> ergosta-5,7,22,24(28)-tetraen-3beta-ol (s_0663) | cytoplasm | - | - | -
r_1758: ergosterol transport | ergosterol (s_0667) <-> ergosterol (s_0666) | cytoplasm | - | - | -
r_1825: H+ diffusion | H+ (s_0794) <-> H+ (s_0795) | cytoplasm | - | - | -
r_1833: hexacosanoyl-CoA transport | hexacosanoyl-CoA (s_0816) <-> hexacosanoyl-CoA (s_0817) | cytoplasm | - | - | -
r_1907: L-serine transport | L-serine (s_1039) <-> L-serine (s_1040) | cytoplasm | - | GAP1 [YKR039W] | -
r_1932: mannan transport | mannan (s_1107) <-> mannan (s_1108) | cytoplasm | - | - | -
r_1963: NADP(+) transport | NADP(+) (s_1207) <-> NADP(+) (s_1208) | cytoplasm | - | - | -
r_1964: NADPH transport | NADPH (s_1212) <-> NADPH (s_1213) | cytoplasm | - | - | -
r_1977: O2 transport | oxygen (s_1275) <-> oxygen (s_1276) | cytoplasm | - | - | -
r_1995: palmitoyl-CoA transport | palmitoyl-CoA (s_1302) <-> palmitoyl-CoA (s_1303) | cytoplasm | - | - | -
r_2053: squalene transport | squalene (s_1447) <-> squalene (s_1448) | cytoplasm | - | - | -
r_2054: squalene-2,3-epoxide transport | (S)-2,3-epoxysqualene (s_0038) <-> (S)-2,3-epoxysqualene (s_0037) | cytoplasm | - | - | -
r_2063: tetracosanoyl-CoA transport | tetracosanoyl-CoA (s_1479) <-> tetracosanoyl-CoA (s_1480) | cytoplasm | - | - | -
r_2094: water diffusion | H2O (s_0803) <-> H2O (s_0804) | cytoplasm | - | AQY2 [YLL052C] or AQY1 [YPR192W] | -
r_4055: long-chain base transport | long-chain base backbone (s_3726) -> long-chain base backbone (s_3727) | cytoplasm | - | - | -
r_4056: long-chain base phosphate transport | long-chain base phosphate backbone (s_3728) -> long-chain base phosphate backbone (s_3729) | cytoplasm | - | - | -
r_4181: Manganese-transporting ATPase 1 (EC 3.6.3.-) | ATP + H2O + Mn(2+) <-> ADP + H+ + phosphate + Mn(2+) | cytoplasm | - | SPF1 [YEL031W] | -
r_4602: acetate transport | acetate (s_0362) <-> acetate (s_0363) | cytoplasm | - | - | -
r_4606: O-phosphoethanolamine transport | H+ (s_0794) + O-phosphoethanolamine (s_1239) <-> H+ (s_0795) + O-phosphoethanolamine (s_1240) | cytoplasm | - | - | -
r_4616: UMP transport | UMP (s_1545) <-> UMP (s_3781) | cytoplasm | - | - | -
r_4618: glutathione transport | glutathione (s_0750) <-> glutathione (s_3831) | cytoplasm | - | - | -
r_4627: UDP-D-glucose transport | UDP-D-glucose (s_1543) <-> UDP-D-glucose (s_4015) | cytoplasm | - | - | -